5-aminoimidazole ribonucleotide biosynthesis II in Roseibium suaedae
Subsystem of Roseibium_suaedae (AuReMe/HoloInteract), a genome-scale metabolic model of Roseibium suaedae. It holds 4 reactions and 7 genes.

- 5-phospho-β-D-ribosylamine + ATP + glycine -> H+ + ADP + phosphate + N1-(5-phospho-β-D-ribosyl)glycinamide in the cytosol. phosphoribosylamine--glycine ligase, encoded by BUA94_RS03090.
- ATP + 2-(formamido)-N1-(5-phospho-β-D-ribosyl)acetamidine -> H+ + ADP + phosphate + 5-amino-1-(5-phospho-β-D-ribosyl)imidazole in the cytosol. phosphoribosylformylglycinamidine cyclo-ligase, encoded by BUA94_RS15825.
- N2-formyl-N1-(5-phospho-β-D-ribosyl)glycinamide + ATP + L-glutamine + H2O -> H+ + L-glutamate + ADP + phosphate + 2-(formamido)-N1-(5-phospho-β-D-ribosyl)acetamidine in the cytosol. phosphoribosylformylglycinamidine synthase, encoded by (BUA94_RS09250) or (BUA94_RS23790) or (BUA94_RS09285) or (BUA94_RS09240).
- 5-phospho-β-D-ribosylamine + diphosphate + L-glutamate <-> 5-phospho-α-D-ribose 1-diphosphate + L-glutamine + H2O in the cytosol. amidophosphoribosyltransferase, encoded by BUA94_RS15985.